One subsystem of AGORA2 Streptococcus agalactiae GB00279, a genome-scale metabolic model of Streptococcus agalactiae GB00279, version 2.01: 10 reactions and 11 genes.

1. 2 dehydropantoate formaldehyde lyase 3 methyl 2 oxobutanoate forming
   2-Dehydropantoate ⇌ 3-methyl-2-oxobutanoate + formaldehyde  (cytosol)
   Genes: SAG0323_RS117215

2. acyl-carrier protein synthase, EC 2.7.8.7
   apoprotein + CoA → acyl carrier protein + H+ + adenosine 3,5-bismonophosphate(4-)  (cytosol)
   Genes: SAG0323_RS119355 or (WP_000448261.1 or SAG0323_RS119430)

3. 2-dehydropantoate 2-reductase, EC 1.1.1.169
   2-Dehydropantoate + H+ + NADPH → NADP+ + (R)-Pantoate  (cytosol)
   Genes: 1154914.3.1456.peg

4. Pantothenate Kinase, EC 2.7.1.33
   ATP + (R)-Pantothenate → D-4-Phosphopantothenate + ADP + H+  (cytosol)
   Genes: 1154914.3.1775_7.peg

5. Phosphopantothenate-Cysteine Ligase, EC 6.3.2.-, 6.3.2.5
   D-4-Phosphopantothenate + ATP + L-cysteine → N-((R)-4-Phosphopantothenoyl)-L-cysteine + AMP + H+ + Diphosphate  (cytosol)
   Genes: SAG0323_RS117725

6. Phosphopantothenoylcysteine Decarboxylase, EC 4.1.1.36
   N-((R)-4-Phosphopantothenoyl)-L-cysteine + H+ → CO2 + Pantetheine 4-phosphate  (cytosol)
   Genes: 1154914.3.784.peg

7. Phosphopantetheine Adenylyltransferase (Ec 2.7.7.3)
   ATP + H+ + Pantetheine 4-phosphate → Dephospho-CoA + Diphosphate  (cytosol)
   Genes: 1154914.3.1663_15.peg

8. Dephospho Coenzyme A Kinase, EC 2.7.1.24
   ATP + Dephospho-CoA → ADP + CoA + H+  (cytosol)
   Genes: 1154914.3.341_12.peg

9. ATP:Pantothenate 4-Phosphotransferase, EC 2.7.1.33
   ATP + pantetheine ⇌ ADP + H+ + Pantetheine 4-phosphate  (cytosol)
   Genes: 1154914.3.1775_7.peg

10. (R)-4-Phosphopantothenate:L-Cysteine Ligase Ec:6.3.2.5
   D-4-Phosphopantothenate + CTP + L-cysteine → N-((R)-4-Phosphopantothenoyl)-L-cysteine + CMP + H+ + Diphosphate  (cytosol)
   Genes: 1154914.3.783.peg

Genes: SAG0323_RS117215, SAG0323_RS119355, WP_000448261.1, SAG0323_RS119430, 1154914.3.341_12.peg, 1154914.3.1456.peg, 1154914.3.1775_7.peg, 1154914.3.784.peg, SAG0323_RS117725, 1154914.3.1663_15.peg, 1154914.3.783.peg

Subsystem: CoA synthesis